Organism: Mus musculus
Category: Metabolic

Reactions
1. NADH + Dihydroxyacetone phosphate + Hydrogen Ion => NAD + Glycerol 3-phosphate; enzyme: Glycerol-3-phosphate dehydrogenase [NAD(+)], cytoplasmic (Gpd1)
2. Eicosanoyl-CoA + Glycerol 3-phosphate => Coenzyme A + LPA(20:0/0:0); enzyme: Glycerol-3-phosphate acyltransferase 1, mitochondrial (Gpam)
3. Transport: LPA(20:0/0:0) [Mitochondrial Outer Membrane] => LPA(20:0/0:0) [Endoplasmic Reticulum Membrane]
4. LPA(20:0/0:0) + Dihomo-gamma-Linolenoyl-CoA => Coenzyme A + PA(20:0/20:3(8Z,11Z,14Z)); enzyme: 1-acyl-sn-glycerol-3-phosphate acyltransferase beta (Agpat2)
5. Water + PA(20:0/20:3(8Z,11Z,14Z)) => DG(20:0/20:3(8Z,11Z,14Z)/0:0) + Phosphate; enzyme: Phosphatidate phosphatase LPIN1 (Lpin1)
6. DG(20:0/20:3(8Z,11Z,14Z)/0:0) + Eicosatetraenoyl-CoA => Coenzyme A + TG(20:0/20:3(8Z,11Z,14Z)/20:4(8Z,11Z,14Z,17Z)); enzyme: Diacylglycerol O-acyltransferase 1 (Dgat1)

Linked pathways
Glycolysis via Dihydroxyacetone phosphate

Proteins
Diacylglycerol O-acyltransferase 1 (Dgat1, Q9Z2A7); Glycerol-3-phosphate acyltransferase 1, mitochondrial (Gpam, Q61586); Phosphatidate phosphatase LPIN1 (Lpin1, Q91ZP3); 1-acyl-sn-glycerol-3-phosphate acyltransferase beta (Agpat2, Q8K3K7); Glycerol-3-phosphate dehydrogenase [NAD(+)], cytoplasmic (Gpd1, P13707)

Metabolites
Coenzyme A; DG(20:0/20:3(8Z,11Z,14Z)/0:0); Dihomo-gamma-Linolenoyl-CoA; Dihydroxyacetone phosphate; Eicosanoyl-CoA; Eicosatetraenoyl-CoA; Glycerol 3-phosphate; Hydrogen Ion; LPA(20:0/0:0); NAD; NADH; PA(20:0/20:3(8Z,11Z,14Z)); Phosphate; TG(20:0/20:3(8Z,11Z,14Z)/20:4(8Z,11Z,14Z,17Z)); Water

Summary
A triglyceride (TG, triacylglycerol, TAG, or triacylglyceride) is an ester derived from glycerol and three fatty acids. Triglycerides are the main constituents of body fat in humans and other animals, as well as vegetable fat. They are also present in the blood to enable the bidirectional transference of adipose fat and blood glucose from the liver, and are a major component of human skin oils (Wikipedia). De novo biosynthesis of triglycerides is also known as the phosphatidic acid pathway, and it is mainly associated with the liver and adipose tissue. All membrane-localized enzymes are coloured dark green in the image. First, dihydroxyacetone phosphate (or glycerone phosphate) from glycolysis is used by the cytosolic enzyme glycerol-3-phosphate dehydrogenase [NAD(+)] to synthesize sn-glycerol 3-phosphate. Second, the mitochondrial outer membrane enzyme glycerol-3-phosphate acyltransferase esterifies an acyl-group to the sn-1 position of sn-glycerol 3-phosphate to form 1-acyl-sn-glycerol 3-phosphate (lysophosphatidic acid or LPA). The next three steps are localized to the endoplasmic reticulum membrane. The enzyme 1-acyl-sn-glycerol-3-phosphate acyltransferase converts LPA into phosphatidic acid (1,2-diacyl-sn-glycerol 3-phosphate) by esterifying an acyl-group to the sn-2 position of the glycerol backbone. Next, magnesium-dependent phosphatidate phosphatase catalyzes the conversion of phosphatidic acid into diacylglycerol. Last, the enzyme diacylglycerol O-acyltransferase synthesizes triacylglycerol from diacylglycerol and a fatty acyl-CoA.

Pathway: De Novo Triacylglycerol Biosynthesis TG(20:0/20:3(8Z,11Z,14Z)/20:4(8Z,11Z,14Z,17Z)) (SMP0067498, PW068508)